Murein Recycling in an organism or community that the file does not name
Subsystem of GCF_001422545 (apachecolab/GEM-Generation-Pipeline), a genome-scale metabolic model of an organism or community that the file does not name. It holds 36 reactions and 23 genes.
The model file names no subsystems; reactions are grouped by the subsystem or pathway that their identifiers have in BiGG, VMH, KEGG or MetaCyc, so a group may be only a fragment of its pathway.

1. D-alanine-D-alanine dipeptidase (ALAALAD), EC 3.4.13.22
   D-Alanyl-D-alanine + H2O -> 2 D-Alanine  (cytosol)
   Genes: WP_056849285.1 or WP_056850651.1

2. L-alanyl-gamma-glutamate epimerase (ALAGLUE), EC 5.1.1.20
   L-alanine-D-glutamate <-> L-alanine-L-glutamate  (cytosol)
   Genes: WP_056851256.1

3. L-alanyl-gamma-L-glutamate peptidase (LALGP), EC 3.4.13.18
   L-alanine-L-glutamate + H2O -> L-Alanine + L-Glutamate  (cytosol)

4. Murein D,D-endopeptidase (murein3px4p) (periplasm) (MDDEP2pp)
   H2O + Two disacharide linked murein units, tripeptide crosslinked tetrapeptide (A2pm->D-ala) (middle of chain) -> Two linked disacharide tetrapeptide and tripeptide murein units (uncrosslinked, middle of chain)  (periplasm)
   Genes: WP_056848253.1 or WP_056848368.1 or WP_056848634.1 or WP_056851376.1 or WP_056851650.1

5. Murein lytic transglycosylase (murein4p3p) (periplasm) (MLTGY2pp)
   Two linked disacharide tetrapeptide and tripeptide murein units (uncrosslinked, middle of chain) -> N-Acetyl-D-glucosamine(anhydrous)N-Acetylmuramyl-tripeptide + N-Acetyl-D-glucosamine(anhydrous)N-Acetylmuramyl-tetrapeptide  (periplasm)
   Genes: WP_056848159.1

6. N-Acetyl-D-glucosamine(anhydrous)N-Acetylmuramyl-tripeptide amidase (periplasm) (AGM3PApp)
   N-Acetyl-D-glucosamine(anhydrous)N-Acetylmuramyl-tripeptide + H2O -> L-alanine-D-glutamate-meso-2,6-diaminoheptanedioate + N-Acetyl-D-glucosamine(anhydrous)N-Acetylmuramic acid  (periplasm)
   Genes: WP_056848225.1 or WP_056848899.1

7. Tripeptide (LalaDgluMdap) transport via ABC system (periplasm) (3PEPTabcpp)
   L-alanine-D-glutamate-meso-2,6-diaminoheptanedioate [periplasm] + ATP [cytosol] + H2O [cytosol] -> L-alanine-D-glutamate-meso-2,6-diaminoheptanedioate [cytosol] + ADP [cytosol] + H+ [cytosol] + Phosphate [cytosol]
   Genes: WP_056850219.1 or WP_056850614.1

8. UDP-N-acetylmuramate:L-alanyl-gamma-D-glutamyl-meso-diaminopimelate ligase (UM3PL)
   L-alanine-D-glutamate-meso-2,6-diaminoheptanedioate + ATP + UDP-N-acetylmuramate -> ADP + H+ + Phosphate + UDP-N-acetylmuramoyl-L-alanyl-D-gamma-glutamyl-meso-2,6-diaminopimelate  (cytosol)
   Genes: WP_056850294.1

9. GlcNAc-anhMurNAc transport in via proton symport (periplasm) (AGMt2pp)
   N-Acetyl-D-glucosamine(anhydrous)N-Acetylmuramic acid [periplasm] + H+ [periplasm] -> N-Acetyl-D-glucosamine(anhydrous)N-Acetylmuramic acid [cytosol] + H+ [cytosol]

10. N-Acetyl-D-glucosamine(anhydrous)N-Acetylmuramyl beta -1,4-N-acetylglucosaminidase (AGMH)
   N-Acetyl-D-glucosamine(anhydrous)N-Acetylmuramic acid + H2O -> N-Acetyl-D-glucosamine + 1,6-anhydrous-N-Acetylmuramate  (cytosol)

11. N-acetylglucosamine kinase (ACGAMK), EC 2.7.1.59
   N-Acetyl-D-glucosamine + ATP -> N-Acetyl-D-glucosamine 6-phosphate + ADP + H+  (cytosol)
   Genes: WP_056851727.1

12. 1,6-anhydrous-N-Acetylmuramate kinase (ANHMK)
   1,6-anhydrous-N-Acetylmuramate + ATP + H2O -> N-acetylmuramate 6-phosphate + ADP + H+  (cytosol)
   Genes: WP_056850730.1

13. GlcNAc-anhMurNAc tripeptide transport in via proton symport (periplasm) (AGM3Pt2pp)
   N-Acetyl-D-glucosamine(anhydrous)N-Acetylmuramyl-tripeptide [periplasm] + H+ [periplasm] -> N-Acetyl-D-glucosamine(anhydrous)N-Acetylmuramyl-tripeptide [cytosol] + H+ [cytosol]

14. N-Acetyl-D-glucosamine(anhydrous)N-Acetylmuramyl-tripeptide amidase (AGM3PA)
   N-Acetyl-D-glucosamine(anhydrous)N-Acetylmuramyl-tripeptide + H2O -> L-alanine-D-glutamate-meso-2,6-diaminoheptanedioate + N-Acetyl-D-glucosamine(anhydrous)N-Acetylmuramic acid  (cytosol)
   Genes: WP_056848899.1

15. N-Acetyl-D-glucosamine(anhydrous)N-Acetylmuramyl-tetrapeptide amidase (periplasm) (AGM4PApp)
   N-Acetyl-D-glucosamine(anhydrous)N-Acetylmuramyl-tetrapeptide + H2O -> L-alanine-D-glutamate-meso-2,6-diaminoheptanedioate-D-alanine + N-Acetyl-D-glucosamine(anhydrous)N-Acetylmuramic acid  (periplasm)
   Genes: WP_056848225.1 or WP_056848899.1

16. Tetrapeptide L,D-carboxypeptidase (periplasm) (4PCPpp)
   L-alanine-D-glutamate-meso-2,6-diaminoheptanedioate-D-alanine + H2O -> L-alanine-D-glutamate-meso-2,6-diaminoheptanedioate + D-Alanine  (periplasm)
   Genes: WP_056848253.1

17. Tetrapeptide (LalaDgluMdapDala) transport via ABC system (periplasm) (4PEPTabcpp)
   L-alanine-D-glutamate-meso-2,6-diaminoheptanedioate-D-alanine [periplasm] + ATP [cytosol] + H2O [cytosol] -> L-alanine-D-glutamate-meso-2,6-diaminoheptanedioate-D-alanine [cytosol] + ADP [cytosol] + H+ [cytosol] + Phosphate [cytosol]
   Genes: WP_056850219.1 or WP_056850614.1

18. Tetrapeptide L,D-carboxypeptidase (4PCP)
   L-alanine-D-glutamate-meso-2,6-diaminoheptanedioate-D-alanine + H2O -> L-alanine-D-glutamate-meso-2,6-diaminoheptanedioate + D-Alanine  (cytosol)
   Genes: WP_056850494.1

19. UDP-N-acetylmuramate:L-alanyl-gamma-D-glutamyl-meso-diaminopimelate-D-alanine ligase (UM4PL)
   L-alanine-D-glutamate-meso-2,6-diaminoheptanedioate-D-alanine + ATP + UDP-N-acetylmuramate -> ADP + H+ + Phosphate + UDP-N-acetylmuramoyl-L-alanyl-D-gamma-glutamyl-meso-2,6-diaminopimelate-D-alanine  (cytosol)
   Genes: WP_056850294.1

20. UDP-N-acetylmuramoyl-L-alanyl-D-gamma-glutamyl-meso-2,6-diaminopimelate-D-alanine L,D-carboxypeptidase (UM4PCP)
   H2O + UDP-N-acetylmuramoyl-L-alanyl-D-gamma-glutamyl-meso-2,6-diaminopimelate-D-alanine -> D-Alanine + UDP-N-acetylmuramoyl-L-alanyl-D-gamma-glutamyl-meso-2,6-diaminopimelate  (cytosol)
   Genes: WP_056850494.1

21. N-Acetyl-D-glucosamine(anhydrous)N-Acetylmuramyl-tetrapeptide L,D-carboxypeptidase (periplasmic) (AGM4PCPpp)
   N-Acetyl-D-glucosamine(anhydrous)N-Acetylmuramyl-tetrapeptide + H2O -> D-Alanine + N-Acetyl-D-glucosamine(anhydrous)N-Acetylmuramyl-tripeptide  (periplasm)
   Genes: WP_056848253.1

22. GlcNAc-anhMurNAc tetrapeptide transport in via proton symport (periplasm) (AGM4Pt2pp)
   N-Acetyl-D-glucosamine(anhydrous)N-Acetylmuramyl-tetrapeptide [periplasm] + H+ [periplasm] -> N-Acetyl-D-glucosamine(anhydrous)N-Acetylmuramyl-tetrapeptide [cytosol] + H+ [cytosol]

23. N-Acetyl-D-glucosamine(anhydrous)N-Acetylmuramyl-tetrapeptide amidase (AGM4PA)
   N-Acetyl-D-glucosamine(anhydrous)N-Acetylmuramyl-tetrapeptide + H2O -> L-alanine-D-glutamate-meso-2,6-diaminoheptanedioate-D-alanine + N-Acetyl-D-glucosamine(anhydrous)N-Acetylmuramic acid  (cytosol)
   Genes: WP_056848899.1

24. N-Acetyl-D-glucosamine(anhydrous)N-Acetylmuramyl-tetrapeptide L,D-carboxypeptidase (AGM4PCP)
   N-Acetyl-D-glucosamine(anhydrous)N-Acetylmuramyl-tetrapeptide + H2O -> D-Alanine + N-Acetyl-D-glucosamine(anhydrous)N-Acetylmuramyl-tripeptide  (cytosol)
   Genes: WP_056850494.1

25. N-Acetyl-D-glucosamine(anhydrous)N-Acetylmuramyl-tetrapeptide beta -1,4-N-acetylglucosaminidase (AGM4PH)
   N-Acetyl-D-glucosamine(anhydrous)N-Acetylmuramyl-tetrapeptide + H2O -> N-Acetyl-D-glucosamine + 1,6-anhydrous-N-Acetylmuramyl-tetrapeptide  (cytosol)

26. Anhydrous-N-Acetylmuramyl-tetrapeptide amidase (AM4PA)
   1,6-anhydrous-N-Acetylmuramyl-tetrapeptide + H2O -> L-alanine-D-glutamate-meso-2,6-diaminoheptanedioate-D-alanine + 1,6-anhydrous-N-Acetylmuramate  (cytosol)
   Genes: WP_056848899.1

27. Anhydrous-N-Acetylmuramyl-tetrapeptide L,D-carboxypeptidase (AM4PCP)
   1,6-anhydrous-N-Acetylmuramyl-tetrapeptide + H2O -> D-Alanine + 1,6-anhydrous-N-Acetylmuramyl-tripeptide  (cytosol)
   Genes: WP_056850494.1

28. Anhydrous-N-Acetylmuramyl-tripeptide amidase (AM3PA)
   1,6-anhydrous-N-Acetylmuramyl-tripeptide + H2O -> L-alanine-D-glutamate-meso-2,6-diaminoheptanedioate + 1,6-anhydrous-N-Acetylmuramate  (cytosol)
   Genes: WP_056848899.1

29. Murein D,D-endopeptidase (murein5px4p) (periplasm) (MDDEP3pp)
   H2O + Two disacharide linked murein units, pentapeptide crosslinked tetrapeptide (A2pm->D-ala) (middle of chain) -> Two linked disacharide pentapeptide and tetrapeptide murein units (uncrosslinked, middle of chain)  (periplasm)
   Genes: WP_056848253.1 or WP_056848368.1 or WP_056848634.1 or WP_056851376.1 or WP_056851650.1

30. Murein D,D-endopeptidase (murein4px4px4p) (periplasm) (MDDEP4pp)
   H2O + Three disacharide linked murein units (tetrapeptide crosslinked tetrapeptide (A2pm->D-ala) & tetrapeptide corsslinked tetrapeptide (A2pm->D-ala)) (middle of chain) -> Three disacharide linked murein units (tetrapeptide crosslinked tetrapeptide (A2pm->D-ala), one uncrosslinked tetrapaptide) (middle of chain)  (periplasm)
   Genes: WP_056848253.1 or WP_056848368.1 or WP_056848634.1 or WP_056851376.1 or WP_056851650.1

31. Murein lytic transglycosylase (murein4px4p4p) (periplasm) (MLTGY4pp)
   Three disacharide linked murein units (tetrapeptide crosslinked tetrapeptide (A2pm->D-ala), one uncrosslinked tetrapaptide) (middle of chain) -> N-Acetyl-D-glucosamine(anhydrous)N-Acetylmuramyl-tetrapeptide + Two disacharide linked murein units, tetrapeptide corsslinked tetrapeptide (A2pm->D-ala) (middle of chain)  (periplasm)
   Genes: WP_056848159.1

32. Murein D,D-endopeptidase (murein4px4p) (periplasm) (MDDEP1pp)
   H2O + Two disacharide linked murein units, tetrapeptide corsslinked tetrapeptide (A2pm->D-ala) (middle of chain) -> Two linked disacharide tetrapeptide murein units (uncrosslinked, middle of chain)  (periplasm)
   Genes: WP_056848253.1 or WP_056848368.1 or WP_056848634.1 or WP_056851376.1 or WP_056851650.1

33. Murein lytic transglycosylase (murein4p4p) (periplasm) (MLTGY1pp)
   Two linked disacharide tetrapeptide murein units (uncrosslinked, middle of chain) -> 2 N-Acetyl-D-glucosamine(anhydrous)N-Acetylmuramyl-tetrapeptide  (periplasm)
   Genes: WP_056848159.1

34. Murein L,D-endopeptidase (murein3px3p) (periplasm) (MLDEP1pp)
   H2O + Two disacharide linked murein units, tripeptide crosslinked tripeptide (A2pm->A2pm) (middle of chain) -> Two linked disacharide tripeptide murein units (uncrosslinked, middle of chain)  (periplasm)
   Genes: WP_056848162.1 or WP_056849734.1 or WP_056849772.1 or WP_056851840.1 or WP_082454877.1 or WP_157255778.1

35. Murein lytic transglycosylase (murein3p3p) (periplasm) (MLTGY3pp)
   Two linked disacharide tripeptide murein units (uncrosslinked, middle of chain) -> 2 N-Acetyl-D-glucosamine(anhydrous)N-Acetylmuramyl-tripeptide  (periplasm)
   Genes: WP_056848159.1

36. Murein L,D-endopeptidase (murein5px3p) (periplasm) (MLDEP2pp)
   H2O + Two disacharide linked murein units, pentapeptide corsslinked tripeptide (A2pm->A2pm) (middle of chain) -> Two linked disacharide pentapeptide and tripeptide murein units (uncrosslinked, middle of chain)  (periplasm)
   Genes: WP_056848162.1 or WP_056849734.1 or WP_056849772.1 or WP_056851840.1 or WP_082454877.1 or WP_157255778.1